One subsystem of blankName (saracardoso/Metabolic_Models), a genome-scale metabolic model of Homo sapiens: 12 reactions and 9 genes.

1. MAR07128, EC 2.7.7.4
   ATP + H+ + selenate -> adenylylselenate + PPi  (cytosol)
   Genes: PAPSS1 or PAPSS2
   KEGG R04929; MetaNetX MNXR104310, MNXR109227

2. MAR07129, EC 2.7.1.25
   adenylylselenate + ATP -> 3-phosphoadenylylselenate + ADP + H+  (cytosol)
   Genes: PAPSS1 or PAPSS2
   KEGG R04928; MetaNetX MNXR109226, MNXR95491

3. MAR07130
   3-phosphoadenylylselenate + NADPH -> H+ + NADP+ + PAP + selenite  (cytosol)
   KEGG R04940; MetaNetX MNXR109237

4. MAR07131, EC 1.8.1.9
   4 H+ + 3 NADPH + selenite <-> 3 H2O + 3 NADP+ + selenide  (cytosol)
   Genes: TXNRD2 or TXNRD3 or TXNRD1
   KEGG R03596; MetaNetX MNXR108282

5. MAR07133, EC 4.4.1.16
   alanine + H+ + pyridoxal-phosphate + selenide <-> pyridoxine-phosphate + selenocysteine  (cytosol)
   Genes: SCLY
   KEGG R03599; MetaNetX MNXR104312, MNXR108284

6. MAR07140, EC 2.1.1.9
   H+ + SAH + se-methyl-L-selenocysteine <-> SAM + selenocysteine  (cytosol)
   KEGG R04931; MetaNetX MNXR109228

7. MAR07137, EC 4.4.1.1
   H2O + selenomethionine <-> 2-oxobutyrate + H+ + methaneselenol + NH3  (cytosol)
   Genes: CTH
   KEGG R04770; MetaNetX MNXR109104

8. MAR07141, EC 4.4.1.16
   H2O + se-methyl-L-selenocysteine -> H+ + methaneselenol + NH3 + pyruvate  (cytosol)
   Genes: SCLY
   KEGG R09366; MetaNetX MNXR112795

9. MAR07647, EC 1.4.3.3
   D-alanine + H2O + O2 -> H+ + H2O2 + NH3 + pyruvate  (peroxisome)
   Genes: DAO
   KEGG R05861; MetaNetX MNXR97134 Closed in the default model.

10. MAR08689, EC 1.4.3.3
   D-arginine + H2O + O2 -> 5-guanidino-2-oxopentanoate + H+ + H2O2 + NH3  (peroxisome)
   Genes: DAO
   KEGG R02923; MetaNetX MNXR97151

11. MAR08690, EC 1.4.3.3
   D-ornithine + H2O + O2 -> 5-amino-2-oxopentanoic acid + H+ + H2O2 + NH3  (peroxisome)
   Genes: DAO
   KEGG R02457; MetaNetX MNXR97763

12. MAR13083
   H+ + hypotaurine + NADH + O2 -> H2O + NAD+ + taurine  (cytosol)
   Genes: FMO1
   Evidence: PMID 32156684 Closed in the default model.

Subsystem: Metabolism of other amino acids